Nucleotide Metabolism in Kocuria rhizophila DC2201 DC2201 NBRC 103217
Subsystem of EMBL GEMs Kocuria rhizophila DC2201 DC2201 NBRC 103217, a genome-scale metabolic model of Kocuria rhizophila DC2201 DC2201 NBRC 103217. It holds 3 reactions and 3 genes.
The model file names no subsystems; reactions are grouped by the subsystem or pathway that their identifiers have in BiGG, VMH, KEGG or MetaCyc, so a group may be only a fragment of its pathway.

1. Adenylate kinase (Inorganic triphosphate), EC 2.7.4.3
   AMP + Inorganic triphosphate <-> ADP + Diphosphate  (cytosol)
   Genes: WP_012397708.1

2. CTP synthase  NH3, EC 6.3.4.2
   ATP + Ammonium + UTP -> ADP + CTP + 2 H+ + Phosphate  (cytosol)
   Genes: WP_041297379.1

3. 5-Methylcytosine aminohydrolase, EC 3.5.4.1
   H+ + H2O + 5-Methylcytosine <-> Ammonium + Thymine  (cytosol)
   Genes: WP_012397391.1

Genes: WP_012397708.1, WP_041297379.1, WP_012397391.1